# Pathogenic Escherichia coli infection - Yersinia pseudotuberculosis ATCC 6904
KEGG pathway ypq05130
Organism: Yersinia pseudotuberculosis ATCC 6904 (Prokaryotes > Bacteria > Enterobacteria > Yersinia)
Projected from a reference pathway through KEGG orthologs, so not all of it need apply to this organism.
Class: Human Diseases > Infectious disease: bacterial

Genes:
gap (DJ40_222): glyceraldehyde-3-phosphate dehydrogenase, type I [K00134; EC 1.2.1.12]
eprI (DJ40_2091): type III secretion apparatus needle protein [K03221]
